S1SBMLmodel (stellaprins/Human1_RPE-PR), a genome-scale metabolic model of Homo sapiens: subsystems with one or two reactions (part 2 of 2)

1. PROD2mB MitoCore Proline + Q --> (S)-1-Pyrroline-5-carboxylate + QH2, EC 1.5.5.2
   L-Proline + Ubiquinone => (S)-1-Pyrroline-5-carboxylate + H + Ubiquinol  (mitochondrion)
   Genes: PRODH
   Note: Model Reaction Number: 213
Description: Proline + Q --> (S)-1-Pyrroline-5-carboxylate + QH2
Recon2 id: PROD2m
Recon2 formula: fad[m] + pro_L[m] -> h[m] + fadh2[m] + 1pyr5c[m]
KEGG id: R01253
GENE_LIST: PRODH
HGNC:9453
Gene name: Proline dehydrogenase 1
MitoCarta: TRUE
MitoCarta score: 24.4195
Directionality rationale: HumanCyc, KEGG
HPA mRNA level in heart tissue: Low
HPA protein level in heart tissue: Medium
Subsystem: Proline degradation

1. G5SADrm L-Glutamate 5-semialdehyde --> (S)-1-Pyrroline-5-carboxylate + H2O
   L-Glutamate 5-semialdehyde <=> (S)-1-Pyrroline-5-carboxylate + H + H2O  (mitochondrion)
   Genes: Non-Enzymatic
   Note: Model Reaction Number: 214
Description: L-Glutamate 5-semialdehyde --> (S)-1-Pyrroline-5-carboxylate + H2O
Recon2 id: G5SADrm
Recon2 formula: glu5sa[m] --> h2o[m] + h[m] + 1pyr5c[m]
KEGG id: R03314
GENE_LIST: Non-Enzymatic
Non-Enzymatic
Gene name: Non-Enzymatic
Subsystem: Proline degradation/synthesis

1. r0074 L-Glutamate 5-semialdehyde + NAD+ + H2O --> L-Glutamate + NADH + H+, EC 1.2.1.88
   L-Glutamate 5-semialdehyde + H2O + NAD => L-Glutamate + 2 H + NADH  (mitochondrion)
   Genes: ALDH4A1
   Note: Model Reaction Number: 215
Description: L-Glutamate 5-semialdehyde + NAD+ + H2O --> L-Glutamate + NADH + H+
Recon2 id: r0074
Recon2 formula: h2o[m] + nad[m] + glu5sa[m] --> 2.0 h[m] + nadh[m] + glu_L[m]
KEGG id: R00245
GENE_LIST: ALDH4A1
HGNC:406
Gene name: aldehyde dehydrogenase 4 family, member A1
MitoCarta: TRUE
MitoCarta score: 25.5079
Directionality rationale: Brenda, Literature, HumanCyc, Delta G 9.8kJ/mol
HPA mRNA level in heart tissue: Medium
HPA protein level in heart tissue: Medium
Subsystem: Proline / ornithine degradation

1. ORNTArm L-Ornithine + 2-Oxoglutarate --> L-Glutamate 5-semialdehyde + L-Glutamate, EC 2.6.1.13
   2-Oxoglutarate + L-Ornithine <=> L-Glutamate + L-Glutamate 5-semialdehyde  (mitochondrion)
   Genes: OAT
   Note: Model Reaction Number: 220
Description: L-Ornithine + 2-Oxoglutarate --> L-Glutamate 5-semialdehyde + L-Glutamate
Recon2 id: ORNTArm
Recon2 formula: akg[m] + orn[m] --> glu_L[m] + glu5sa[m]
KEGG id: R00667
GENE_LIST: OAT
HGNC:8091
Gene name: ornithine aminotransferase
MitoCarta: TRUE
MitoCarta score: 15.9076
HPA mRNA level in heart tissue: Medium
HPA protein level in heart tissue: Low
Subsystem: Ornithine degradation

1. 4ABUTtm 4-aminobutanoate (GABA) mitochondrial transport
   4-Aminobutanoate [cytosol] <=> 4-Aminobutanoate [mitochondrion]
   Genes: unknown gene
   Note: Model Reaction Number: 232
Description: 4-aminobutanoate (GABA) mitochondrial transport
Recon2 id: 4ABUTtm
Recon2 formula: 4abut[c] --> 4abut[m]
KEGG id: N/A
GENE_LIST: Unknown
Unknown
Subsystem: GABA shunt - transport

1. GLUDxm L-Glutamate + NAD+ + H2O --> 2-Oxoglutarate + NH3 + NADH + H+, EC 1.4.1.3
   L-Glutamate + H2O + NAD => 2-Oxoglutarate + H + NADH + Ammonia  (mitochondrion)
   Genes: GLUD1 or GLUD2
   Note: Model Reaction Number: 235
Description: L-Glutamate + NAD+ + H2O --> 2-Oxoglutarate + NH3 + NADH + H+
Recon2 id: GLUDxm
Recon2 formula: h2o[m] + nad[m] + glu_L[m] --> nh4[m] + h[m] + nadh[m] + akg[m]
KEGG id: R00243
GENE_LIST: GLUD1 or GLUD2
HGNC:4335 or HGNC:4336
Gene name: glutamate dehydrogenase 1 or 2
MitoCarta: TRUE, FALSE
MitoCarta score: 14.9838, 0.4661
Directionality rationale: NH4 production, Delta G 8.7kJ/mol
HPA mRNA level in heart tissue: Medium or Medium
HPA protein level in heart tissue: Medium and Medium
2. GLUDym L-Glutamate + NADP+ + H2O --> 2-Oxoglutarate + NH3 + NADPH + H+, EC 1.4.1.3
   L-Glutamate + H2O + NADP => 2-Oxoglutarate + H + NADPH + Ammonia  (mitochondrion)
   Genes: GLUD1 or GLUD2
   Note: Model Reaction Number: 236
Description: L-Glutamate + NADP+ + H2O --> 2-Oxoglutarate + NH3 + NADPH + H+
Recon2 id: GLUDym
Recon2 formula: h2o[m] + nadp[m] + glu_L[m] --> nh4[m] + h[m] + nadph[m] + akg[m]
KEGG id: R00248
GENE_LIST: GLUD1 or GLUD2
HGNC:4335 or HGNC:4336
Gene name: glutamate dehydrogenase 1 or 2
MitoCarta: TRUE, FALSE
MitoCarta score: 14.9838, 0.4661
Directionality rationale: NH4 production, Delta G 8.7kJ/mol
HPA mRNA level in heart tissue: Medium or Medium
HPA protein level in heart tissue: Medium and Medium
Subsystem: Glutamate degradation/synthesis

1. GLUDxi L-Glutamate + NAD+ + H2O --> 2-Oxoglutarate + NH3 + NADH + H+, EC 1.4.1.3
   L-Glutamate + H2O + NAD => 2-Oxoglutarate + H + NADH + Ammonia  (cytosol)
   Genes: GLUD1
   Note: Model Reaction Number: 237
Description: L-Glutamate + NAD+ + H2O --> 2-Oxoglutarate + NH3 + NADH + H+
Recon2 id: GLUDxi
Recon2 formula: h2o[c] + nad[c] + glu_L[c] -> nh4[c] + h[c] + nadh[c] + akg[c]
KEGG id: R00243
GENE_LIST: GLUD1
HGNC:4335
Gene name: glutamate dehydrogenase 1
MitoCarta: TRUE
MitoCarta score: 14.9838
Directionality rationale: NH4 production, Delta G 8.7kJ/mol
HPA mRNA level in heart tissue: Medium
HPA protein level in heart tissue: Medium
2. GLUDy L-Glutamate + NADP+ + H2O --> 2-Oxoglutarate + NH3 + NADPH + H+, EC 1.4.1.3
   L-Glutamate + H2O + NADP => 2-Oxoglutarate + H + NADPH + Ammonia  (cytosol)
   Genes: GLUD1
   Note: Model Reaction Number: 238
Description: L-Glutamate + NADP+ + H2O --> 2-Oxoglutarate + NH3 + NADPH + H+
Recon2 id: GLUDy
Recon2 formula: h2o[c] + nadp[c] + glu_L[c] -> nh4[c] + h[c] + nadph[c] + akg[c]
KEGG id: R00248
GENE_LIST: GLUD1
HGNC:4335
Gene name: glutamate dehydrogenase 1
MitoCarta: TRUE
MitoCarta score: 14.9838
Directionality rationale: NH4 production, Delta G 8.7kJ/mol
HPA mRNA level in heart tissue: Medium
HPA protein level in heart tissue: Medium
Subsystem: Glutamate degradation/synthesis - cytosolic

1. GLNS ATP + L-Glutamate + NH3 --> ADP + Orthophosphate + L-Glutamine, EC 6.3.1.2
   ATP + L-Glutamate + Ammonia => ADP + L-Glutamine + H + Orthophosphate  (cytosol)
   Genes: GLUL
   Note: Model Reaction Number: 239
Description: ATP + L-Glutamate + NH3 --> ADP + Orthophosphate + L-Glutamine
Recon2 id: GLNS
Recon2 formula: nh4[c] + atp[c] + glu_L[c] -> h[c] + adp[c] + pi[c] + gln_L[c]
KEGG id: R00253
GENE_LIST: GLUL
HGNC:4341
Gene name: Glutamine synthetase
MitoCarta: FALSE
MitoCarta score: 0.5237
Directionality rationale: ATP consumption, Brenda, KEGG, HumanCyc
HPA mRNA level in heart tissue: High
HPA protein level in heart tissue: Not detected
Subsystem: Glutamine synthesis

1. GLUNm L-Glutamine + H2O --> L-Glutamate + NH3, EC 3.5.1.2
   L-Glutamine + H2O => L-Glutamate + Ammonia  (mitochondrion)
   Genes: GLS or GLS2
   Note: Model Reaction Number: 240
Description: L-Glutamine + H2O --> L-Glutamate + NH3
Recon2 id: GLUNm
Recon2 formula: h2o[m] + gln_L[m] -> nh4[m] + glu_L[m]
KEGG id: R00256
GENE_LIST: GLS or GLS2
HGNC:4331 or HGNC:29570
Gene name: Glutaminase
MitoCarta: TRUE, TRUE
MitoCarta score: 20.9853, 13.0829
Directionality rationale: Literature, Modelling
HPA mRNA level in heart tissue: Medium or Not detected
HPA protein level in heart tissue: Medium or Medium
Subsystem: Glutamine degradation

1. GLUN MitoCore L-Glutamine + H2O --> L-Glutamate + NH3, EC 3.5.1.2
   L-Glutamine + H2O => L-Glutamate + Ammonia  (cytosol)
   Genes: GLS or CAD
   Note: Model Reaction Number: 241
Description: L-Glutamine + H2O --> L-Glutamate + NH3
Recon2 id: N/A
Recon2 formula: N/A
KEGG id: R00256
GENE_LIST: GLS or CAD
HGNC:4331 or HGNC:1424
Gene name: Glutaminase or carbamoyl-phosphate synthetase 2
MitoCarta: TRUE, FALSE
MitoCarta score: 20.9853, 1.0616
Directionality rationale: Literature, Modelling
HPA mRNA level in heart tissue: Medium or Low
HPA protein level in heart tissue: Medium or Medium
Subsystem: Glutamine degradation - cytosolic

1. r0060 L-Serine --> Pyruvate + Ammonia, EC 4.3.1.17, 4.3.1.19
   L-Serine => Ammonia + Pyruvate  (cytosol)
   Genes: SDS or SRR or SDSL
   Note: Model Reaction Number: 253
Description: L-Serine --> Pyruvate + Ammonia
Recon2 id: r0060
Recon2 formula: ser_L[c] -> nh4[c] + pyr[c]
KEGG id: R00220
GENE_LIST: SDS or SRR or SDSL
HGNC:10691 or HGNC:14398 or HGNC:30404
Gene name: Serine dehydratases
MitoCarta: FALSE, FALSE, TRUE
MitoCarta score: 3.7304, 1.1551, 8.1111
Directionality rationale: HumanCyc, NH4 production, Delta G 7.5kJ/mol
HPA mRNA level in heart tissue: Not detected or Low or Low
HPA protein level in heart tissue: Medium or Low or High
Subsystem: Serine degradation

1. CBPSam 2 ATP + Ammonia + HCO3 --> 2 ADP + Orthophosphate + Carbamoyl phosphate, EC 6.3.4.16
   2 ATP + HCO3- + Ammonia => 2 ADP + Carbamoyl phosphate + 2 H + Orthophosphate  (mitochondrion)
   Genes: CPS1
   Note: Model Reaction Number: 271
Description: 2 ATP + Ammonia + HCO3 --> 2 ADP + Orthophosphate + Carbamoyl phosphate
Recon2 id: CBPSam
Recon2 formula: nh4[m] + 2.0 atp[m] + hco3[m] -> 2.0 h[m] + 2.0 adp[m] + pi[m] + cbp[m]
KEGG id: R00149
GENE_LIST: CPS1
HGNC:2323
Gene name: carbamoyl-phosphate synthase 1, mitochondrial
MitoCarta: TRUE
MitoCarta score: 15.5621
Directionality rationale: HumanCyc, KEGG, Literature, Delta G 7.4kJ/mol
HPA mRNA level in heart tissue: Low
HPA protein level in heart tissue: Not detected
2. OCBTm Carbamoyl phosphate + L-Ornithine --> Orthophosphate + L-Citrulline, EC 2.1.3.3
   Carbamoyl phosphate + L-Ornithine => L-Citrulline + H + Orthophosphate  (mitochondrion)
   Genes: OTC
   Note: Model Reaction Number: 272
Description: Carbamoyl phosphate + L-Ornithine --> Orthophosphate + L-Citrulline
Recon2 id: OCBTm
Recon2 formula: orn[m] + cbp[m] -> h[m] + pi[m] + citr_L[m]
KEGG id: R01398
GENE_LIST: OTC
HGNC:8512
Gene name: Ornithine carbamoyltransferase, mitochondrial
MitoCarta: TRUE
MitoCarta score: 7.1641
Directionality rationale: HumanCyc, KEGG, Delta G 9kJ/mol
HPA mRNA level in heart tissue: Not detected
HPA protein level in heart tissue: Not detected
Subsystem: Citrulline biosynthesis

1. NOS1 L-Arginine + Oxygen + NADPH + H+ --> N-(omega)-Hydroxyarginine + NADP+ + H2O, EC 1.14.13.39
   L-Arginine + H + NADPH + Oxygen => H2O + NADP + N(omega)-Hydroxyarginine  (cytosol)
   Genes: NOS2
   Note: Model Reaction Number: 273
Description: L-Arginine + Oxygen + NADPH + H+ --> N-(omega)-Hydroxyarginine + NADP+ + H2O
Recon2 id: NOS1
Recon2 formula: o2[c] + h[c] + nadph[c] + arg_L[c] -> h2o[c] + nadp[c] + nwharg[c]
KEGG id: R00558
GENE_LIST: NOS2
HGNC:7873
Gene name: nitric oxide synthase 2, inducible
MitoCarta: FALSE
MitoCarta score: -1.9426
Directionality rationale: Oxygen consumption, Brenda, KEGG, HumanCyc
HPA mRNA level in heart tissue: Not detected
HPA protein level in heart tissue: Medium
2. NOS2 NADPH + 2 N-(omega)-Hydroxyarginine + 2 Oxygen + H+ --> NADP+ + 2 Nitric oxide + 2 L-Citrulline + 2 H2O, EC 1.14.13.39
   NADPH + N(omega)-Hydroxyarginine + Oxygen => L-Citrulline + H + H2O + NADP + Nitric oxide  (cytosol)
   Genes: NOS2
   Note: Model Reaction Number: 274
Description: NADPH + 2 N-(omega)-Hydroxyarginine + 2 Oxygen + H+ --> NADP+ + 2 Nitric oxide + 2 L-Citrulline + 2 H2O
Recon2 id: NOS2
Recon2 formula: o2[c] + nadph[c] + nwharg[c] -> h2o[c] + h[c] + nadp[c] + citr_L[c] + no[c]
KEGG id: R00111
GENE_LIST: NOS2
HGNC:7873
Gene name: nitric oxide synthase 2, inducible
MitoCarta: FALSE
MitoCarta score: -1.9426
Directionality rationale: Oxygen consumption, Brenda, KEGG, HumanCyc
HPA mRNA level in heart tissue: Not detected
HPA protein level in heart tissue: Medium
Subsystem: NOS Signalling

1. r0129 Glutathione + H2O --> Cys-Gly + L-Glutamate, EC 3.4.19.13
   Glutathione + H2O => Cys-Gly + L-Glutamate  (cytosol)
   Genes: GGT6 or GGT7
   Note: Model Reaction Number: 275
Description: Glutathione + H2O --> Cys-Gly + L-Glutamate
Recon2 id: r0129
Recon2 formula: h2o[c] + gthrd[c] --> glu_L[c] + cgly[c]
KEGG id: R00494
GENE_LIST: GGT6 or GGT7
HGNC:26891 or HGNC:4259
Gene name: gamma-glutamyltransferase 6
MitoCarta: FALSE, FALSE
MitoCarta score: -10.6961, -9.2075
Directionality rationale: KEGG, HumanCyc
HPA mRNA level in heart tissue: Not detected or Low
HPA protein level in heart tissue: Medium or Low
2. AMPTASECG Cys-Gly + H2O --> L-Cysteine + Glycine, EC 3.4.11.2
   Cys-Gly + H2O => L-Cysteine + Glycine  (cytosol)
   Genes: ANPEP
   Note: Model Reaction Number: 276
Description: Cys-Gly + H2O --> L-Cysteine + Glycine
Recon2 id: AMPTASECG
Recon2 formula: h2o[c] + cgly[c] -> gly[c] + cys_L[c]
KEGG id: R00899
GENE_LIST: ANPEP
HGNC:500
Gene name: alanyl (membrane) aminopeptidase
MitoCarta: FALSE
MitoCarta score: -1.5916
Directionality rationale: KEGG, HumanCyc
HPA mRNA level in heart tissue: Low
HPA protein level in heart tissue: Not detected
Subsystem: Glutathione degradation

1. GLUCYS ATP + L-Glutamate + L-Cysteine --> ADP + Orthophosphate + gamma-L-Glutamyl-L-cysteine, EC 6.3.2.2
   ATP + L-Cysteine + L-Glutamate => ADP + gamma-L-Glutamyl-L-cysteine + H + Orthophosphate  (cytosol)
   Genes: GCLC
   Note: Model Reaction Number: 277
Description: ATP + L-Glutamate + L-Cysteine --> ADP + Orthophosphate + gamma-L-Glutamyl-L-cysteine
Recon2 id: GLUCYS
Recon2 formula: atp[c] + glu_L[c] + cys_L[c] -> h[c] + adp[c] + pi[c] + glucys[c]
KEGG id: R00894
GENE_LIST: GCLC
HGNC:4311
Gene name: glutamate-cysteine ligase, catalytic subunit
MitoCarta: FALSE
MitoCarta score: -5.1848
Directionality rationale: HumanCyc, KEGG, Delta G 6.4kJ/mol, ATP consumption
HPA mRNA level in heart tissue: Low
HPA protein level in heart tissue: Low
2. GTHS ATP + gamma-L-Glutamyl-L-cysteine + Glycine --> ADP + Orthophosphate + Glutathione, EC 6.3.2.3
   ATP + gamma-L-Glutamyl-L-cysteine + Glycine => ADP + Glutathione + H + Orthophosphate  (cytosol)
   Genes: GSS
   Note: Model Reaction Number: 278
Description: ATP + gamma-L-Glutamyl-L-cysteine + Glycine --> ADP + Orthophosphate + Glutathione
Recon2 id: GTHS
Recon2 formula: atp[c] + gly[c] + glucys[c] -> h[c] + adp[c] + pi[c] + gthrd[c]
KEGG id: R00497
GENE_LIST: GSS
HGNC:4624
Gene name: Glutathione synthetase
MitoCarta: FALSE
MitoCarta score: -8.0704
Directionality rationale: HumanCyc, KEGG, Delta G 6.4kJ/mol, ATP consumption
HPA mRNA level in heart tissue: Medium
HPA protein level in heart tissue: Low
Subsystem: Glutathione synthesis

1. r0399 Tetrahydrobiopterin + L-Phenylalanine + Oxygen --> Dihydrobiopterin + L-Tyrosine + H2O, EC 1.14.16.1
   Oxygen + L-Phenylalanine + Tetrahydrobiopterin => Dihydrobiopterin + H2O + L-Tyrosine  (cytosol)
   Genes: PAH
   Note: Model Reaction Number: 279
Description: Tetrahydrobiopterin + L-Phenylalanine + Oxygen --> Dihydrobiopterin + L-Tyrosine + H2O
Recon2 id: r0399
Recon2 formula: o2[c] + thbpt[c] + phe_L[c] --> h2o[c] + dhbpt[c] + tyr_L[c]
KEGG id: R01795
GENE_LIST: PAH
HGNC:8582
Gene name: phenylalanine hydroxylase
MitoCarta: FALSE
MitoCarta score: -1.849
Directionality rationale: Oxygen consumption, KEGG, HumanCyc, Brenda
HPA mRNA level in heart tissue: Not detected
HPA protein level in heart tissue: Not detected
2. DHPR Dihydrobiopterin + NADH + H+ --> Tetrahydrobiopterin + NAD+, EC 1.5.1.34
   Dihydrobiopterin + H + NADH <=> NAD + Tetrahydrobiopterin  (cytosol)
   Genes: QDPR
   Note: Model Reaction Number: 280
Description: Dihydrobiopterin + NADH + H+ --> Tetrahydrobiopterin + NAD+
Recon2 id: DHPR
Recon2 formula: h[c] + nadh[c] + dhbpt[c] -> nad[c] + thbpt[c]
KEGG id: R01793
GENE_LIST: QDPR
HGNC:9752
Gene name: quinoid dihydropteridine reductase
MitoCarta: TRUE
MitoCarta score: 6.1455
HPA mRNA level in heart tissue: Medium
HPA protein level in heart tissue: Not detected
Subsystem: Phenylalanine degradation

1. ASNS1 ATP + L-Aspartate + L-Glutamine + H2O --> AMP + Diphosphate + L-Asparagine + L-Glutamate, EC 6.3.5.4
   L-Aspartate + ATP + L-Glutamine + H2O => AMP + L-Asparagine + L-Glutamate + H + Diphosphate  (cytosol)
   Genes: ASNS
   Note: Model Reaction Number: 287
Description: ATP + L-Aspartate + L-Glutamine + H2O --> AMP + Diphosphate + L-Asparagine + L-Glutamate
Recon2 id: ASNS1
Recon2 formula: h2o[c] + atp[c] + asp_L[c] + gln_L[c] -> h[c] + glu_L[c] + amp[c] + ppi[c] + asn_L[c]
KEGG id: R00578
GENE_LIST: ASNS
HGNC:753
Gene name: asparagine synthetase (glutamine-hydrolyzing)
MitoCarta: FALSE
MitoCarta score: -6.2297
Directionality rationale: HumanCyc, ATP consumption, Delta G 8.2kJ/mol
HPA mRNA level in heart tissue: Low
HPA protein level in heart tissue: Low
Subsystem: Asparagine synthesis

1. r0127 L-Asparagine + H2O --> L-Aspartate + Ammonia, EC 3.5.1.1
   L-Asparagine + H2O => L-Aspartate + Ammonia  (cytosol)
   Genes: ASPG
   Note: Model Reaction Number: 288
Description: L-Asparagine + H2O --> L-Aspartate + Ammonia
Recon2 id: r0127
Recon2 formula: h2o[c] + asn_L[c] -> nh4[c] + asp_L[c]
KEGG id: R00485
GENE_LIST: ASPG
HGNC:20123
Gene name: asparaginase
MitoCarta: FALSE
MitoCarta score: -1.1966
Directionality rationale: Ammonia production, KEGG, HumanCyc
HPA mRNA level in heart tissue: Low
HPA protein level in heart tissue: Low
Subsystem: Asparagine degradation

1. ASP1DC L-Aspartate --> beta-Alanine + CO2, EC 4.1.1.11
   L-Aspartate + H => beta-Alanine + CO2  (cytosol)
   Genes: GADL1
   Note: Model Reaction Number: 296
Description: L-Aspartate --> beta-Alanine + CO2
Recon2 id: ASP1DC
Recon2 formula: h[c] + asp_L[c] -> co2[c] + ala_B[c]
KEGG id: R00489
GENE_LIST: GADL1
HGNC:27949
Gene name: glutamate decarboxylase-like 1
MitoCarta: FALSE
MitoCarta score: -10.6961
Directionality rationale: Evidence for high expression for this in skeletal muscle but poor for heart
HPA mRNA level in heart tissue: Not detected
HPA protein level in heart tissue: ND Closed in the default model.
Subsystem: Beta-alanine synthesis

1. CKc ATP + Creatine --> ADP + Phosphocreatine, EC 2.7.3.2
   ATP + Creatine <=> ADP + Phosphocreatine  (cytosol)
   Genes: CKB or CKM
   Note: Model Reaction Number: 297
Description: ATP + Creatine --> ADP + Phosphocreatine
Recon2 id: CKc
Recon2 formula: atp[c] + creat[c] --> adp[c] + pcreat[c]
KEGG id: R01881
GENE_LIST: CKB or CKM
HGNC:1991 or HGNC:1994
Gene name: Creatine kinase
MitoCarta: FALSE, FALSE
MitoCarta score: 0.8985, -3.4637
HPA mRNA level in heart tissue: Medium or High
HPA protein level in heart tissue: Low or high
2. CK ATP + Creatine --> ADP + Phosphocreatine, EC 2.7.3.2
   ATP + Creatine <=> ADP + Phosphocreatine  (mitochondrion)
   Genes: CKMT2
   Note: Model Reaction Number: 298
Description: ATP + Creatine --> ADP + Phosphocreatine
Recon2 id: CK
Recon2 formula: atp[m] + creat[m] --> adp[m] + pcreat[m]
KEGG id: R01881
GENE_LIST: CKMT2
HGNC:1996
Gene name: Creatine kinase S-type, mitochondrial
MitoCarta: TRUE
MitoCarta score: 18.2617
HPA mRNA level in heart tissue: High
HPA protein level in heart tissue: High
Subsystem: Creatine ATP buffer

1. ACOAHi Acetyl-CoA + H2O --> CoA + Acetate, EC 3.1.2.1
   Acetyl-CoA + H2O => Acetate + CoA + H  (cytosol)
   Genes: ACOT12
   Note: Model Reaction Number: 299
Description: Acetyl-CoA + H2O --> CoA + Acetate
Recon2 id: ACOAHi
Recon2 formula: h2o[c] + accoa[c] -> h[c] + coa[c] + ac[c]
KEGG id: R00227
GENE_LIST: ACOT12
HGNC:24436
Gene name: acyl-CoA thioesterase 12
MitoCarta: FALSE
MitoCarta score: -0.3604
Directionality rationale: HumanCyc, KEGG, Delta G 7.3kJ/mol
HPA mRNA level in heart tissue: Not detected
HPA protein level in heart tissue: ND
Subsystem: Acetate production